SRR9205629.asm1 (Gibbons-Lab/2021_microbiome_course_data): Nitrogen metabolism
Organism: an organism or community that the file does not name
12 reactions and 10 genes.
The model file names no subsystems; reactions are grouped by the subsystem or pathway that their identifiers have in BiGG, VMH, KEGG or MetaCyc, so a group may be only a fragment of its pathway.

1. Agmatine deaminase (AGMDA), EC 3.5.3.12
   Agmatine + H2O => N-Carbamoylputrescine + Ammonium  (cytosol)
   Genes: k141_83_7

2. N-carbamoylputrescine amidohydrolase (CBPAH)
   N-Carbamoylputrescine + 2 H2O + H+ => Bicarbonate + Ammonium + Putrescine  (cytosol)
   Genes: k141_83_6

3. Allantoinase (ALLTN), EC 3.5.2.5
   Allantoin + H2O => Allantoate + H+  (cytosol)
   Genes: k141_44_5

4. Glycine cleavage system, cytosol (GLYCL_2), EC 1.4.4.2, 1.8.1.4, 2.1.2.10
   CO2 + 5,10-Methylenetetrahydrofolate + Nicotinamide adenine dinucleotide - reduced + Ammonium => Glycine + Nicotinamide adenine dinucleotide + 5,6,7,8-Tetrahydrofolate  (cytosol)
   Genes: k141_79_73

5. NADH:flavorubredoxin oxidoreductase (NHFRBO), EC 1.7.1.14
   H+ + Nicotinamide adenine dinucleotide - reduced + 2 Nitric oxide => H2O + Nitrous oxide + Nicotinamide adenine dinucleotide  (cytosol)
   Genes: k141_60_129

6. Nitrous oxide reductase (nadh) (N2OR), EC 1.7.99.6
   H+ + Nitrous oxide + Nicotinamide adenine dinucleotide - reduced => H2O + Nitrogen + Nicotinamide adenine dinucleotide  (cytosol)
   Genes: k141_59_21

7. Nitrite Reductase (NADPH) (NTRIR2y), EC 1.7.1.4
   5 H+ + 3 Nicotinamide adenine dinucleotide phosphate - reduced + Nitrite => 2 H2O + 3 Nicotinamide adenine dinucleotide phosphate + Ammonium  (cytosol)
   Genes: k141_6_26

8. Nitrite Reductase (Ubiquinole-8, periplasm) (NTRIR3pp)
   2 H+ [periplasm] + Nitrite [periplasm] + 3 Ubiquinol-8 [cytosol] => 2 H2O [periplasm] + Ammonium [periplasm] + 3 Ubiquinone-8 [cytosol]
   Genes: k141_52_40

9. Nitrite Reductase (Menaquinole-8, periplasm) (NTRIR4pp)
   2 H+ [periplasm] + 3 Menaquinol 8 [cytosol] + Nitrite [periplasm] => 2 H2O [periplasm] + 3 Menaquinone 8 [cytosol] + Ammonium [periplasm]
   Genes: k141_52_40

10. Ureidoglycolate hydrolase (UGLYCH), EC 3.5.1.116, 3.5.3.19
   H2O + 2 H+ + (-)-Ureidoglycolate => CO2 + Glyoxylate + 2 Ammonium  (cytosol)

11. Glutamate dehydrogenase (NAD) (GDH1), EC 1.4.1.2, 1.4.1.3, 1.4.1.4
   L-Glutamate + H2O + Nicotinamide adenine dinucleotide <=> 2-Oxoglutarate + 2 H+ + Nicotinamide adenine dinucleotide - reduced + Ammonia  (cytosol)
   Genes: k141_23_240

12. L-glutamate ferredoxin oxidoreductase (GLMS_syn), EC 1.4.7.1
   2-Oxoglutarate + 2 Reduced ferredoxin + L-Glutamine + 2 H+ => 2 Oxidized ferredoxin + 2 L-Glutamate  (cytosol)
   Genes: k141_80_100